L-selenocysteine biosynthesis I (bacteria) in an organism or community that the file does not name
Subsystem of Mada85 (Talon-Jost/SynCom), a genome-scale metabolic model of an organism or community that the file does not name. It holds 3 reactions and 3 genes.

1. ATP:selenide, water phosphotransferase, EC 2.7.9.3
   H2O + ATP + Selenide <-> Phosphate + 2 H+ + AMP + Selenophosphate  (cytosol)
   Genes: gnl_DSMZ_unitig_0_quiver_consensus_3146627_3145656
   KEGG R03595; MetaNetX MNXR104322

2. selenophosphate:L-seryl-tRNASec selenium transferase, EC 2.9.1.1
   H+ + Selenophosphate + L-Seryl-tRNA(Sec) <-> Phosphate + L-Selenocysteinyl-tRNA(Sec)  (cytosol)
   Genes: gnl_DSMZ_unitig_0_quiver_consensus_3147447_3148484
   KEGG R08219; MetaNetX MNXR104314

3. L-Serine:tRNA(Ser) ligase (AMP-forming), EC 6.1.1.11
   ATP + L-Serine + tRNA(Ser) <-> PPi + 2 H+ + AMP + L-Seryl-tRNA(Ser)  (cytosol)
   Genes: gnl_DSMZ_unitig_0_quiver_consensus_203908_205203
   KEGG R03662; MetaNetX MNXR104350